AGORA2 Escherichia coli KTE64: Tryptophan metabolism
Organism: Escherichia coli KTE64
18 reactions and 28 genes.

1. 5-Hydroxy-L-Tryptophan Decarboxy-Lyase, EC 4.1.1.28
   5-hydroxy-L-tryptophan + proton -> Carbon dioxide + Serotonin  (cytosol)
   Genes: A1U1_RS03975 or WP_001005586.1

2. 5-Hydroxykynurenamine Decarboxy-Lyase, EC 4.1.1.28
   5-hydroxykynurenine + proton -> 5-Hydroxykynurenamine + Carbon dioxide  (cytosol)
   Genes: WP_001005586.1 or A1U1_RS03975

3. Acetyl Coenzyme A C-Acetyltransferase, EC 2.3.1.9
   2 Acetyl-CoA <-> Acetoacetyl-CoA + Coenzyme A  (cytosol)
   Genes: (A1U1_RS12990 or A1U1_RS12430 or WP_000438729.1 or A1U1_RS04720 or WP_000531954.1) or (A1U1_RS09790 or A1U1_RS12990 or WP_000656029.1 or A1U1_RS04720 or WP_000786518.1 or A1U1_RS12430)

4. anthranilate synthase, EC 4.1.3.27
   chorismate + L-glutamine -> anthranilate + L-glutamate + proton + Pyruvate  (cytosol)
   Genes: 1182671.3.1249_1.peg

5. anthranilate phosphoribosyltransferase, EC 2.4.2.18
   anthranilate + 5-Phospho-alpha-D-ribose 1-diphosphate -> Diphosphate + N-(5-Phospho-D-ribosyl)anthranilate  (cytosol)
   Genes: 1182671.3.1248_5.peg

6. phosphoribosylanthranilate isomerase, EC 5.3.1.24
   N-(5-Phospho-D-ribosyl)anthranilate <-> 1-(2-Carboxyphenylamino)-1-deoxy-D-ribulose 5-phosphate  (cytosol)
   Genes: 1182671.3.1247_9_6.peg

7. indole-3-glycerol-phosphate synthase, EC 4.1.1.48
   1-(2-Carboxyphenylamino)-1-deoxy-D-ribulose 5-phosphate + proton -> C-(3-Indolyl)-glycerol 3-phosphate + Carbon dioxide + Water  (cytosol)
   Genes: 1182671.3.1247_9_6.peg

8. tryptophan synthase (indoleglycerol phosphate), EC 4.2.1.20
   C-(3-Indolyl)-glycerol 3-phosphate + L-serine -> Glyceraldehyde 3-phosphate + Water + L-tryptophan  (cytosol)
   Genes: 1182671.3.1245_10.peg or 1182671.3.1246_11.peg

9. (1S,2R)-1-C-(indol-3-yl)glycerol 3-phosphate, EC 4.2.1.20
   C-(3-Indolyl)-glycerol 3-phosphate <-> Glyceraldehyde 3-phosphate + Indole  (cytosol)
   Genes: (A1U1_RS18400 and A1U1_RS18405) or A1U1_RS23070

10. tryptophan synthase (indole), EC 4.2.1.122, 4.2.1.20
   Indole + L-serine -> Water + L-tryptophan  (cytosol)
   Genes: (A1U1_RS18405 and A1U1_RS18400) or A1U1_RS23070

11. L-Tryptophan Decarboxy-Lyase, EC 4.1.1.28
   proton + L-tryptophan -> Carbon dioxide + Tryptamine  (cytosol)
   Genes: WP_001005586.1 or A1U1_RS03975

12. Tryptophan 2-monooxygenase, EC 1.13.12.3
   O2 + L-tryptophan -> Carbon dioxide + Water + Indole-3-acetamide  (cytosol)

13. Tryptophanase (L-tryptophan) irreversible
   Water + L-tryptophan -> Indole + Ammonium + Pyruvate  (cytosol)

14. anthranilate synthase 2, EC 4.1.3.27
   chorismate + Ammonium -> anthranilate + Water + proton + Pyruvate  (cytosol)
   Genes: (A1U1_RS18385 and A1U1_RS18390) or (WP_000052205.1 or A1U1_RS23225)

15. 5-(2-Formylethyl)-4,6-dihydroxypicolinate: NADP+ Oxidoreductase
   5-(beta-Formylethyl)-4,6-dihydroxypicolinate + Water + Nicotinamide adenine dinucleotide phosphate <-> 5-(beta-Carboxyethyl)-4,6-dihydroxypicolinate + 2 proton + Nicotinamide adenine dinucleotide phosphate - reduced  (cytosol)
   Genes: WP_000799956.1 or WP_001289165.1 or A1U1_RS06900

16. 5-(2-Formylethyl)-4,6-dihydroxypicolinate: NAD+ Oxidoreductase
   5-(beta-Formylethyl)-4,6-dihydroxypicolinate + Water + Nicotinamide adenine dinucleotide <-> 5-(beta-Carboxyethyl)-4,6-dihydroxypicolinate + 2 proton + Nicotinamide adenine dinucleotide - reduced  (cytosol)
   Genes: A1U1_RS06900 or WP_001289165.1 or WP_000799956.1

17. Catalase, EC 1.11.1.6
   2 3-hydroxyanthranilate + 4 O2 -> Cinnavalininate + 2 Hydrogen peroxide + 4 proton + 2 superoxide  (cytosol)
   Genes: A1U1_RS15985 or A1U1_RS04040

18. Picolinic Acid Decarboxylase, EC 4.1.1.45
   cis,cis-2-amino-3-(3-oxoprop-1-enyl)but-2-enedioate + proton -> 2-aminomuconate 6-semialdehyde(1-) + Carbon dioxide  (cytosol)
   Genes: WP_001298201.1